# Pentose phosphate pathway - Chlamydia trachomatis G/11074
KEGG pathway ctn00030
Organism: Chlamydia trachomatis G/11074 (Prokaryotes > Bacteria > Chlamydiota > Chlamydia)
The steps and any description are KEGG's general ones. This genome's genes are matched to them by orthology.
Class: Metabolism > Carbohydrate metabolism

The pentose phosphate pathway is a process of glucose turnover that produces NADPH as reducing equivalents and pentoses as essential parts of nucleotides. There are two different phases in the pathway. One is irreversible oxidative phase in which glucose-6P is converted to ribulose-5P by oxidative decarboxylation, and NADPH is generated. The other is reversible non-oxidative phase in which phosphorylated sugars are interconverted to generate xylulose-5P, ribulose-5P, and ribose-5P. Phosphoribosyl pyrophosphate (PRPP) formed from ribose-5P is an activated compound used in the biosynthesis of histidine and purine/pyrimidine nucleotides. This pathway map also shows the Entner-Doudoroff pathway where 6-P-gluconate is dehydrated and then cleaved into pyruvate and glyceraldehyde-3P.

Pentose phosphate pathway (Pentose phosphate cycle) (module M00004, complete in this genome)
Step 1: beta-D-Glucose 6-phosphate => D-Glucono-1,5-lactone 6-phosphate. beta-D-Glucose 6-phosphate + NADP+ <=> D-Glucono-1,5-lactone 6-phosphate + NADPH + H+ (R02736, EC 1.1.1.363, 1.1.1.49). Catalysed by glucose-6-phosphate 1-dehydrogenase: G11074_00955. Alternatively: beta-D-Glucose 6-phosphate + NAD+ <=> D-Glucono-1,5-lactone 6-phosphate + NADH + H+ (R10907, EC 1.1.1.363). Catalysed by glucose-6-phosphate 1-dehydrogenase: G11074_00955.
Step 2: D-Glucono-1,5-lactone 6-phosphate => 6-Phospho-D-gluconate. D-Glucono-1,5-lactone 6-phosphate + H2O <=> 6-Phospho-D-gluconate (R02035, EC 3.1.1.31). Catalysed by 6-phosphogluconolactonase: G11074_00960.
Step 3: 6-Phospho-D-gluconate => D-Ribulose 5-phosphate. 6-Phospho-D-gluconate + NADP+ <=> D-Ribulose 5-phosphate + CO2 + NADPH + H+ (R01528, EC 1.1.1.44). Catalysed by 6-phosphogluconate dehydrogenase: G11074_00330. Alternatively: 6-Phospho-D-gluconate + NAD+ <=> D-Ribulose 5-phosphate + CO2 + NADH + H+ (R10221, EC 1.1.1.343). Catalysed by 6-phosphogluconate dehydrogenase: G11074_00330.
Step 4: D-Ribulose 5-phosphate <=> D-Xylulose 5-phosphate (R01529, EC 5.1.3.1). Catalysed by ribulose-phosphate 3-epimerase: G11074_00625.
Step 5: From the product of step 3: D-Ribulose 5-phosphate <=> D-Ribose 5-phosphate. D-Ribose 5-phosphate <=> D-Ribulose 5-phosphate (R01056, EC 5.3.1.6). Catalysed by ribose 5-phosphate isomerase A: G11074_01095.
Step 6: D-Ribose 5-phosphate + D-Xylulose 5-phosphate <=> Sedoheptulose 7-phosphate + D-Glyceraldehyde 3-phosphate. Sedoheptulose 7-phosphate + D-Glyceraldehyde 3-phosphate <=> D-Ribose 5-phosphate + D-Xylulose 5-phosphate (R01641, EC 2.2.1.1). Catalysed by transketolase: G11074_03970.
Step 7: Sedoheptulose 7-phosphate + D-Glyceraldehyde 3-phosphate <=> D-Erythrose 4-phosphate + D-Fructose 6-phosphate (R08575, EC 2.2.1.2). Catalysed by transaldolase: G11074_01600.
Step 8: D-Erythrose 4-phosphate + D-Xylulose 5-phosphate <=> D-Fructose 6-phosphate + D-Glyceraldehyde 3-phosphate. D-Fructose 6-phosphate + D-Glyceraldehyde 3-phosphate <=> D-Erythrose 4-phosphate + D-Xylulose 5-phosphate (R01067, EC 2.2.1.1). Catalysed by transketolase: G11074_03970.
Step 9: D-Fructose 6-phosphate <=> alpha-D-Glucose 6-phosphate. alpha-D-Glucose 6-phosphate <=> D-Fructose 6-phosphate (R13199, EC 5.3.1.9). Catalysed by glucose-6-phosphate isomerase: pgi (G11074_01950).
Step 10: alpha-D-Glucose 6-phosphate <=> beta-D-Glucose 6-phosphate (R02739, EC 5.3.1.9). Catalysed by glucose-6-phosphate isomerase: pgi.

Further reactions
  D-Fructose 6-phosphate => D-Fructose 1,6-bisphosphate. ATP + D-Fructose 6-phosphate <=> ADP + D-Fructose 1,6-bisphosphate (R00756, EC 2.7.1.11). Catalysed by 6-phosphofructokinase 1: G11074_01055.
  D-Fructose 1,6-bisphosphate <=> D-Glyceraldehyde 3-phosphate. D-Fructose 1,6-bisphosphate <=> Glycerone phosphate + D-Glyceraldehyde 3-phosphate (R01068, EC 4.1.2.13). Catalysed by fructose-bisphosphate aldolase, class I: G11074_01105.
  D-Fructose 6-phosphate <=> D-Fructose 1,6-bisphosphate. Diphosphate + D-Fructose 6-phosphate <=> Orthophosphate + D-Fructose 1,6-bisphosphate (R00764, EC 2.7.1.90). Catalysed by diphosphate-dependent phosphofructokinase: G11074_01065.
  alpha-D-Glucose 6-phosphate <=> beta-D-Fructose 6-phosphate (R02740, EC 5.3.1.9). Catalysed by glucose-6-phosphate isomerase: pgi.

Modules complete in this genome
  Pentose phosphate pathway (Pentose phosphate cycle) (M00004)
  Pentose phosphate pathway, oxidative phase, glucose-6P => ribulose-5P (M00006)
  Pentose phosphate pathway, non-oxidative phase, fructose-6P => ribose-5P (M00007)
